868_or_mb1_mdr_rdr_dp_mb2_lib_bz_fix (JorgeAEP/JorgeEspejel_MasterThesis): Aromatic Compounds Degradation, Gallic acid Metabolism
Organism: an organism or community that the file does not name
4 reactions and 3 genes.
The model file names no subsystems; reactions are grouped by the subsystem or pathway that their identifiers have in BiGG, VMH, KEGG or MetaCyc, so a group may be only a fragment of its pathway.

1. Gallic acid dioxygenase
   Gallic acid + O2 → 2 H+ + 4-oxalomesaconate (keto form)  (cytosol)
   Genes: NCJNGA_02186

2. 4 oxalmesaconate isomerase, EC 5.3.3.10
   4-oxalomesaconate (keto form) ⇌ 4-Carboxy-2-hydroxyhexa-2,4-dienedioate  (cytosol)
   Genes: NCJNGA_04330

3. 4 oxalmesaconate hydratase, EC 4.2.1.80
   H2O + 4-Carboxy-2-hydroxyhexa-2,4-dienedioate → 4-oxalcitromalate  (cytosol)

4. 4 oxalcitromalate aldolase, EC 4.1.3.17
   4-oxalcitromalate → Oxaloacetate + Pyruvate  (cytosol)
   Genes: NCJNGA_02175

Genes: NCJNGA_02186, NCJNGA_02175, NCJNGA_04330